A KEGG organism pathway
Organism: Chlamydia psittaci 84/55 (Prokaryotes > Bacteria > Chlamydiota > Chlamydia)
The steps and any description are KEGG's general ones. This genome's genes are matched to them by orthology.

[Reaction sequence 1]
(1) L-Glutamate <=> L-Glutamyl-tRNA(Glu). tRNA(Glu) + L-Glutamate + ATP <=> L-Glutamyl-tRNA(Glu) + Diphosphate + AMP (R05578, EC 6.1.1.17). Catalysed by glutamyl-tRNA synthetase: gltX (B595_0212).
(2) L-Glutamyl-tRNA(Glu) <=> (S)-4-Amino-5-oxopentanoate. L-Glutamyl-tRNA(Glu) + NADPH + H+ <=> (S)-4-Amino-5-oxopentanoate + tRNA(Glu) + NADP+ (R04109, EC 1.2.1.70). Catalysed by glutamyl-tRNA reductase: B595_0036.
(3) (S)-4-Amino-5-oxopentanoate <=> 5-Aminolevulinate. 5-Aminolevulinate <=> (S)-4-Amino-5-oxopentanoate (R02272, EC 5.4.3.8). Catalysed by glutamate-1-semialdehyde 2,1-aminomutase: B595_0732.
(4) 5-Aminolevulinate <=> Porphobilinogen. 2 5-Aminolevulinate <=> Porphobilinogen + 2 H2O (R00036, EC 4.2.1.24). Catalysed by porphobilinogen synthase: hemB (B595_0001).
(5) Porphobilinogen <=> Hydroxymethylbilane. 4 Porphobilinogen + H2O <=> Hydroxymethylbilane + 4 Ammonia (R00084, EC 2.5.1.61). Catalysed by hydroxymethylbilane synthase: B595_0393.
(6) Hydroxymethylbilane <=> Uroporphyrinogen III. Hydroxymethylbilane <=> Uroporphyrinogen III + H2O (R03165, EC 4.2.1.75). Catalysed by uroporphyrinogen-III synthase: B595_0258.
(7) Uroporphyrinogen III <=> Coproporphyrinogen III. Uroporphyrinogen III <=> Coproporphyrinogen III + 4 CO2 (R03197, EC 4.1.1.37). Catalysed by uroporphyrinogen decarboxylase: B595_1002.
(8) Coproporphyrinogen III <=> Protoporphyrinogen IX. Coproporphyrinogen III + 2 S-Adenosyl-L-methionine <=> Protoporphyrinogen IX + 2 CO2 + 2 L-Methionine + 2 5'-Deoxyadenosine (R06895, EC 1.3.98.3). Catalysed by oxygen-independent coproporphyrinogen III oxidase: hemN (B595_1003).
(9) Protoporphyrinogen IX <=> Protoporphyrin. Protoporphyrinogen IX + 3 Oxygen <=> Protoporphyrin + 3 Hydrogen peroxide (R03222, EC 1.3.3.4). Catalysed by protoporphyrinogen/coproporphyrinogen III oxidase: hemG (B595_1004).
(10) Protoporphyrin <=> Heme. Protoporphyrin + Fe2+ <=> Heme + 2 H+ (R00310, EC 4.98.1.1). Catalysed by protoporphyrin/coproporphyrin ferrochelatase: B595_0157.

[Reaction sequence 2]
(1) Phosphoenolpyruvate + D-Erythrose 4-phosphate <=> 2-Dehydro-3-deoxy-D-arabino-heptonate 7-phosphate. Phosphoenolpyruvate + D-Erythrose 4-phosphate + H2O <=> 2-Dehydro-3-deoxy-D-arabino-heptonate 7-phosphate + Orthophosphate (R01826, EC 2.5.1.54). Catalysed by 3-deoxy-7-phosphoheptulonate synthase: aroG (B595_0296).
(2) 2-Dehydro-3-deoxy-D-arabino-heptonate 7-phosphate <=> 3-Dehydroquinate. 2-Dehydro-3-deoxy-D-arabino-heptonate 7-phosphate <=> 3-Dehydroquinate + Orthophosphate (R03083, EC 4.2.3.4). Catalysed by 3-dehydroquinate synthase: aroB (B595_0833).
(3) 3-Dehydroquinate <=> 3-Dehydroshikimate. 3-Dehydroquinate <=> 3-Dehydroshikimate + H2O (R03084, EC 4.2.1.10). Catalysed by 3-dehydroquinate dehydratase / shikimate dehydrogenase: aroE (B595_0834).
(4) 3-Dehydroshikimate <=> Shikimate. Shikimate + NADP+ <=> 3-Dehydroshikimate + NADPH + H+ (R02413, EC 1.1.1.25). Catalysed by 3-dehydroquinate dehydratase / shikimate dehydrogenase: aroE.
(5) Shikimate <=> Shikimate 3-phosphate. ATP + Shikimate <=> ADP + Shikimate 3-phosphate (R02412, EC 2.7.1.71). Catalysed by shikimate kinase: B595_0831.
(6) Shikimate 3-phosphate <=> 5-O-(1-Carboxyvinyl)-3-phosphoshikimate. Phosphoenolpyruvate + Shikimate 3-phosphate <=> Orthophosphate + 5-O-(1-Carboxyvinyl)-3-phosphoshikimate (R03460, EC 2.5.1.19). Catalysed by 3-phosphoshikimate 1-carboxyvinyltransferase: aroA (B595_0830).
(7) 5-O-(1-Carboxyvinyl)-3-phosphoshikimate <=> Chorismate. 5-O-(1-Carboxyvinyl)-3-phosphoshikimate <=> Chorismate + Orthophosphate (R01714, EC 4.2.3.5). Catalysed by chorismate synthase: aroC (B595_0832).

[Reaction sequence 3 (genes listed for only part of it)]
(1) GTP <=> 2,5-Diamino-6-(5-phospho-D-ribosylamino)pyrimidin-4(3H)-one. GTP + 4 H2O <=> Formate + 2,5-Diamino-6-(5-phospho-D-ribosylamino)pyrimidin-4(3H)-one + 2 Orthophosphate (R00425, EC 3.5.4.25). Catalysed by 3,4-dihydroxy 2-butanone 4-phosphate synthase / GTP cyclohydrolase II: ribB (B595_1026).
(2) 2,5-Diamino-6-(5-phospho-D-ribosylamino)pyrimidin-4(3H)-one <=> 5-Amino-6-(5'-phosphoribosylamino)uracil. 2,5-Diamino-6-(5-phospho-D-ribosylamino)pyrimidin-4(3H)-one + H2O <=> 5-Amino-6-(5'-phosphoribosylamino)uracil + Ammonia (R03459, EC 3.5.4.26). Catalysed by diaminohydroxyphosphoribosylaminopyrimidine deaminase / 5-amino-6-(5-phosphoribosylamino)uracil reductase: ribD (B595_1027).
(3) 5-Amino-6-(5'-phosphoribosylamino)uracil <=> 5-Amino-6-(5'-phospho-D-ribitylamino)uracil. 5-Amino-6-(5'-phospho-D-ribitylamino)uracil + NADP+ <=> 5-Amino-6-(5'-phosphoribosylamino)uracil + NADPH + H+ (R03458, EC 1.1.1.193). Catalysed by diaminohydroxyphosphoribosylaminopyrimidine deaminase / 5-amino-6-(5-phosphoribosylamino)uracil reductase: ribD.
(4) 5-Amino-6-(5'-phospho-D-ribitylamino)uracil <=> 5-Amino-6-(1-D-ribitylamino)uracil. Reaction R07280. No gene is listed for this step.
(5) New starting compound: D-Ribulose 5-phosphate <=> L-3,4-Dihydroxybutan-2-one 4-phosphate. D-Ribulose 5-phosphate <=> L-3,4-Dihydroxybutan-2-one 4-phosphate + Formate (R07281, EC 4.1.99.12). Catalysed by 3,4-dihydroxy 2-butanone 4-phosphate synthase / GTP cyclohydrolase II: ribB.
(6) 5-Amino-6-(1-D-ribitylamino)uracil + L-3,4-Dihydroxybutan-2-one 4-phosphate <=> 6,7-Dimethyl-8-(D-ribityl)lumazine. 5-Amino-6-(1-D-ribitylamino)uracil + L-3,4-Dihydroxybutan-2-one 4-phosphate <=> 6,7-Dimethyl-8-(D-ribityl)lumazine + 2 H2O + Orthophosphate (R04457, EC 2.5.1.78). Catalysed by 6,7-dimethyl-8-ribityllumazine synthase: ribH (B595_1025).
(7) 6,7-Dimethyl-8-(D-ribityl)lumazine <=> Riboflavin. 2 6,7-Dimethyl-8-(D-ribityl)lumazine <=> Riboflavin + 5-Amino-6-(1-D-ribitylamino)uracil (R00066, EC 2.5.1.9). Catalysed by riboflavin synthase: ribE (B595_0247).
(8) Riboflavin <=> FMN. ATP + Riboflavin <=> ADP + FMN (R00549, EC 2.7.1.26). Catalysed by riboflavin kinase / FMN adenylyltransferase: ribF (B595_0537).
(9) FMN <=> FAD. ATP + FMN <=> Diphosphate + FAD (R00161, EC 2.7.7.2). Catalysed by riboflavin kinase / FMN adenylyltransferase: ribF.

[Reaction sequence 4 (genes listed for only part of it)]
(1) D-Glyceraldehyde 3-phosphate + Pyruvate <=> 1-Deoxy-D-xylulose 5-phosphate. Pyruvate + D-Glyceraldehyde 3-phosphate <=> 1-Deoxy-D-xylulose 5-phosphate + CO2 (R05636, EC 2.2.1.7). Catalysed by 1-deoxy-D-xylulose-5-phosphate synthase: dxs (B595_0355).
(2) 1-Deoxy-D-xylulose 5-phosphate <=> 2-C-Methyl-D-erythritol 4-phosphate. 2-C-Methyl-D-erythritol 4-phosphate + NADP+ <=> 1-Deoxy-D-xylulose 5-phosphate + NADPH + H+ (R05688, EC 1.1.1.267). Catalysed by 1-deoxy-D-xylulose-5-phosphate reductoisomerase: dxr (B595_0516).
(3) 2-C-Methyl-D-erythritol 4-phosphate <=> 4-(Cytidine 5'-diphospho)-2-C-methyl-D-erythritol. 2-C-Methyl-D-erythritol 4-phosphate + CTP <=> 4-(Cytidine 5'-diphospho)-2-C-methyl-D-erythritol + Diphosphate (R05633, EC 2.7.7.60). Catalysed by 2-C-methyl-D-erythritol 4-phosphate cytidylyltransferase: ispD (B595_0189).
(4) 4-(Cytidine 5'-diphospho)-2-C-methyl-D-erythritol <=> 2-Phospho-4-(cytidine 5'-diphospho)-2-C-methyl-D-erythritol. 4-(Cytidine 5'-diphospho)-2-C-methyl-D-erythritol + ATP <=> 2-Phospho-4-(cytidine 5'-diphospho)-2-C-methyl-D-erythritol + ADP (R05634, EC 2.7.1.148). Catalysed by 4-diphosphocytidyl-2-C-methyl-D-erythritol kinase: ispE (B595_0933).
(5) 2-Phospho-4-(cytidine 5'-diphospho)-2-C-methyl-D-erythritol <=> 2-C-Methyl-D-erythritol 2,4-cyclodiphosphate. 2-Phospho-4-(cytidine 5'-diphospho)-2-C-methyl-D-erythritol <=> 2-C-Methyl-D-erythritol 2,4-cyclodiphosphate + CMP (R05637, EC 4.6.1.12). Catalysed by 2-C-methyl-D-erythritol 2,4-cyclodiphosphate synthase: ispF (B595_0228).
(6) 2-C-Methyl-D-erythritol 2,4-cyclodiphosphate <=> 1-Hydroxy-2-methyl-2-butenyl 4-diphosphate. 2-C-Methyl-D-erythritol 2,4-cyclodiphosphate + 2 Reduced ferredoxin <=> 1-Hydroxy-2-methyl-2-butenyl 4-diphosphate + H2O + 2 Oxidized ferredoxin (R08689, EC 1.17.7.1). Catalysed by (E)-4-hydroxy-3-methylbut-2-enyl-diphosphate synthase: ispG (B595_0491). Alternatively: 1-Hydroxy-2-methyl-2-butenyl 4-diphosphate + H2O + Oxidized flavodoxin <=> 2-C-Methyl-D-erythritol 2,4-cyclodiphosphate + Reduced flavodoxin (R10859, EC 1.17.7.3). Catalysed by (E)-4-hydroxy-3-methylbut-2-enyl-diphosphate synthase: ispG.
(7) 1-Hydroxy-2-methyl-2-butenyl 4-diphosphate <=> Isopentenyl diphosphate. 1-Hydroxy-2-methyl-2-butenyl 4-diphosphate + 2 Reduced ferredoxin + 2 H+ <=> Isopentenyl diphosphate + 2 Oxidized ferredoxin + H2O (R05884, EC 1.17.7.4). Catalysed by 4-hydroxy-3-methylbut-2-en-1-yl diphosphate reductase: ispH (B595_0853).
(8) Isopentenyl diphosphate <=> Dimethylallyl diphosphate. Reaction R01123. No gene is listed for this step.

[Reaction sequence 5 (genes listed for only part of it)]
(1) L-Aspartate <=> 4-Phospho-L-aspartate. ATP + L-Aspartate <=> ADP + 4-Phospho-L-aspartate (R00480, EC 2.7.2.4). Catalysed by aspartate kinase: B595_0818.
(2) 4-Phospho-L-aspartate <=> L-Aspartate 4-semialdehyde. L-Aspartate 4-semialdehyde + Orthophosphate + NADP+ <=> 4-Phospho-L-aspartate + NADPH + H+ (R02291, EC 1.2.1.11). Catalysed by aspartate-semialdehyde dehydrogenase: asd (B595_0819).
(3) L-Aspartate 4-semialdehyde <=> (2S,4S)-4-Hydroxy-2,3,4,5-tetrahydrodipicolinate. Reaction R10147. No gene is listed for this step.
(4) (2S,4S)-4-Hydroxy-2,3,4,5-tetrahydrodipicolinate <=> 2,3,4,5-Tetrahydrodipicolinate. 2,3,4,5-Tetrahydrodipicolinate + NAD+ + H2O <=> (2S,4S)-4-Hydroxy-2,3,4,5-tetrahydrodipicolinate + NADH + H+ (R04198, EC 1.17.1.8). Catalysed by 4-hydroxy-tetrahydrodipicolinate reductase: B595_0820. Alternatively: 2,3,4,5-Tetrahydrodipicolinate + NADP+ + H2O <=> (2S,4S)-4-Hydroxy-2,3,4,5-tetrahydrodipicolinate + NADPH + H+ (R04199, EC 1.17.1.8). Catalysed by 4-hydroxy-tetrahydrodipicolinate reductase: B595_0820.
(5) 2,3,4,5-Tetrahydrodipicolinate <=> LL-2,6-Diaminoheptanedioate. LL-2,6-Diaminoheptanedioate + 2-Oxoglutarate <=> 2,3,4,5-Tetrahydrodipicolinate + L-Glutamate + H2O (R07613, EC 2.6.1.83). Catalysed by LL-diaminopimelate aminotransferase: dapL (B595_0285).
(6) LL-2,6-Diaminoheptanedioate <=> meso-2,6-Diaminoheptanedioate (R02735, EC 5.1.1.7). Catalysed by diaminopimelate epimerase: dapF (B595_0261).
(7) meso-2,6-Diaminoheptanedioate <=> L-Lysine. Reaction R00451. No gene is listed for this step.

[Reaction sequence 6 (genes listed for only part of it)]
(1) D-Glucose 1-phosphate <=> ADP-glucose. ATP + D-Glucose 1-phosphate <=> Diphosphate + ADP-glucose (R00948, EC 2.7.7.27). Catalysed by glucose-1-phosphate adenylyltransferase: glgC (B595_0153).
(2) ADP-glucose <=> Amylose. ADP-glucose + Amylose <=> ADP + Amylose (R02421, EC 2.4.1.21). Catalysed by starch synthase: glgA (B595_0941).
(3) Amylose <=> Starch (R02110, EC 2.4.1.18). Catalysed by 1,4-alpha-glucan branching enzyme: glgB (B595_0304).
(4) Starch <=> Maltodextrin. Starch + n H2O <=> (n+1) Maltodextrin (R11261, EC 3.2.1.68). Catalysed by isoamylase: glgX (B595_0471).
(5) Maltodextrin <=> 1-alpha-D-[(1->4)-alpha-D-Glucosyl](n-1)-alpha-D-glucopyranoside. Reaction R01824. No gene is listed for this step.
(6) 1-alpha-D-[(1->4)-alpha-D-Glucosyl](n-1)-alpha-D-glucopyranoside <=> alpha,alpha-Trehalose. Reaction R11256. No gene is listed for this step.

[Reaction sequence 7]
(1) Dimethylallyl diphosphate + Isopentenyl diphosphate <=> Geranyl diphosphate. Dimethylallyl diphosphate + Isopentenyl diphosphate <=> Diphosphate + Geranyl diphosphate (R01658, EC 2.5.1.1). Catalysed by geranylgeranyl diphosphate synthase, type II: B595_1156.
(2) Geranyl diphosphate + Isopentenyl diphosphate <=> trans,trans-Farnesyl diphosphate. Geranyl diphosphate + Isopentenyl diphosphate <=> Diphosphate + trans,trans-Farnesyl diphosphate (R02003, EC 2.5.1.10). Catalysed by geranylgeranyl diphosphate synthase, type II: B595_1156.
(3) trans,trans-Farnesyl diphosphate + Isopentenyl diphosphate <=> Geranylgeranyl diphosphate. trans,trans-Farnesyl diphosphate + Isopentenyl diphosphate <=> Diphosphate + Geranylgeranyl diphosphate (R02061, EC 2.5.1.29). Catalysed by geranylgeranyl diphosphate synthase, type II: B595_1156.

[Further reactions]
  trans-Anhydromevalonate 5-phosphate <=> Isopentenyl phosphate. trans-Anhydromevalonate 5-phosphate <=> Isopentenyl phosphate + CO2 (R12895, EC 4.1.1.126). Catalysed by flavin prenyltransferase: B595_0600.
  Glycine <=> L-Serine. 5,10-Methylenetetrahydrofolate + Glycine + H2O <=> Tetrahydrofolate + L-Serine (R00945, EC 2.1.2.1). Catalysed by glycine hydroxymethyltransferase: glyA (B595_0259).
  Glycine <=> Ammonia. Glycine + Tetrahydrofolate + NAD+ <=> 5,10-Methylenetetrahydrofolate + Ammonia + CO2 + NADH + H+ (R01221, EC 1.4.1.27). Catalysed by dihydrolipoyl dehydrogenase: lpdA (B595_1068); glycine cleavage system H protein: gcvH (B595_0414).
  Demethylmenaquinol <=> Menaquinol. Demethylmenaquinol + S-Adenosyl-L-methionine <=> Menaquinol + S-Adenosyl-L-homocysteine (R09736, EC 2.1.1.163). Catalysed by demethylmenaquinone methyltransferase / 2-methoxy-6-polyprenyl-1,4-benzoquinol methylase: B595_0263.
  4-Hydroxybenzoate + all-trans-Polyprenyl diphosphate <=> 4-Hydroxy-3-polyprenylbenzoate. all-trans-Polyprenyl diphosphate + 4-Hydroxybenzoate <=> 4-Hydroxy-3-polyprenylbenzoate + Diphosphate (R05000, EC 2.5.1.39). Catalysed by 4-hydroxybenzoate polyprenyltransferase: B595_0599.
  4-Hydroxy-3-polyprenylbenzoate <=> 2-Polyprenylphenol. 2-Polyprenylphenol + CO2 <=> 4-Hydroxy-3-polyprenylbenzoate (R04985, EC 4.1.1.98). Catalysed by flavin prenyltransferase: B595_0600.
  2-Methoxy-6-all-trans-polyprenyl-1,4-benzoquinol <=> 5-Methoxy-2-methyl-3-(all-trans-polyprenyl)benzene-1,4-diol. S-Adenosyl-L-methionine + 2-Methoxy-6-all-trans-polyprenyl-1,4-benzoquinol <=> S-Adenosyl-L-homocysteine + 5-Methoxy-2-methyl-3-(all-trans-polyprenyl)benzene-1,4-diol (R09737, EC 2.1.1.201). Catalysed by demethylmenaquinone methyltransferase / 2-methoxy-6-polyprenyl-1,4-benzoquinol methylase: B595_0263.
  D-Mannose 6-phosphate <=> D-Mannose 1-phosphate (R01818, EC 5.4.2.8). Catalysed by phosphomannomutase: B595_0397.
  Anthraniloyl-CoA <=> 2-Methylquinolin-4-ol. Anthraniloyl-CoA + 2 Malonyl-CoA <=> 2-Methylquinolin-4-ol + 3 CO2 + 3 CoA (R12049, EC 2.3.1.-). Catalysed by acyl carrier protein: acpP (B595_0564).
  (S)-Malate <=> Oxaloacetate. (S)-Malate + NAD+ <=> Oxaloacetate + NADH + H+ (R00342, EC 1.1.1.37). Catalysed by malate dehydrogenase: mdh (B595_0841).
  Phenylpyruvate <=> L-Phenylalanine. L-Phenylalanine + 2-Oxoglutarate <=> Phenylpyruvate + L-Glutamate (R00694, EC 2.6.1.1). Catalysed by aspartate aminotransferase: B595_0007.
  trans,trans-Farnesyl diphosphate <=> di-trans,poly-cis-Undecaprenyl diphosphate. trans,trans-Farnesyl diphosphate + 8 Isopentenyl diphosphate <=> di-trans,poly-cis-Undecaprenyl diphosphate + 8 Diphosphate (R06447, EC 2.5.1.31). Catalysed by undecaprenyl diphosphate synthase: uppS (B595_0204).
  Acyl-carrier protein + Malonyl-CoA <=> Malonyl-[acyl-carrier protein]. Malonyl-CoA + Acyl-carrier protein <=> CoA + Malonyl-[acyl-carrier protein] (R01626, EC 2.3.1.39). Catalysed by [acyl-carrier-protein] S-malonyltransferase: fabD (B595_0562).
  Acetyl-CoA <=> Malonyl-CoA. ATP + Acetyl-CoA + HCO3- <=> ADP + Orthophosphate + Malonyl-CoA (R00742, EC 6.4.1.2). Catalysed by acetyl-CoA carboxylase, biotin carboxylase subunit: accC (B595_0642); acetyl-CoA carboxylase carboxyl transferase subunit alpha: accA (B595_0438); acetyl-CoA carboxylase carboxyl transferase subunit beta: accD (B595_0399); acetyl-CoA carboxylase biotin carboxyl carrier protein: accB (B595_0641).
  Malonyl-CoA <=> Dodecanoyl-[acyl-carrier protein]. Malonyl-CoA + Acetyl-CoA <=> Dodecanoyl-[acyl-carrier protein] (R11671). Catalysed by 3-oxoacyl-[acyl-carrier protein] reductase: fabG (B595_0563), B595_0824; enoyl-[acyl-carrier protein] reductase I: B595_0447; [acyl-carrier-protein] S-malonyltransferase: fabD.
  L-Aspartate <=> Oxaloacetate. L-Aspartate + 2-Oxoglutarate <=> Oxaloacetate + L-Glutamate (R00355, EC 2.6.1.1). Catalysed by aspartate aminotransferase: B595_0007.
  Pyruvate <=> Phosphoenolpyruvate. ATP + Pyruvate <=> ADP + Phosphoenolpyruvate (R00200, EC 2.7.1.40). Catalysed by pyruvate kinase: pyk (B595_0779).
  Pyruvate <=> Acetyl-CoA. Pyruvate + CoA + NAD+ <=> Acetyl-CoA + CO2 + NADH + H+ (R00209, EC 1.2.1.104). Catalysed by pyruvate dehydrogenase E1 component subunit alpha: pdhA (B595_0555); pyruvate dehydrogenase E1 component subunit beta: pdhB (B595_0554); dihydrolipoyl dehydrogenase: lpdA; pyruvate dehydrogenase E2 component (dihydrolipoyllysine-residue acetyltransferase): B595_0553.
  Oxaloacetate <=> Phosphoenolpyruvate. GTP + Oxaloacetate <=> GDP + Phosphoenolpyruvate + CO2 (R00431, EC 4.1.1.32). Catalysed by phosphoenolpyruvate carboxykinase (GTP): B595_1050.
  Oxaloacetate <=> Phosphoenolpyruvate. ITP + Oxaloacetate <=> IDP + Phosphoenolpyruvate + CO2 (R00726, EC 4.1.1.32). Catalysed by phosphoenolpyruvate carboxykinase (GTP): B595_1050.
  4-Coumarate <=> 4-Hydroxystyrene. 4-Coumarate <=> 4-Hydroxystyrene + CO2 (R02952, EC 4.1.1.102). Catalysed by flavin prenyltransferase: B595_0600.
  L-Tyrosine <=> 3-(4-Hydroxyphenyl)pyruvate. L-Tyrosine + 2-Oxoglutarate <=> 3-(4-Hydroxyphenyl)pyruvate + L-Glutamate (R00734, EC 2.6.1.1). Catalysed by aspartate aminotransferase: B595_0007.
  Dimethylallyl diphosphate <=> tRNA containing 6-isopentenyladenosine. Dimethylallyl diphosphate + tRNA adenine <=> Diphosphate + tRNA containing 6-isopentenyladenosine (R01122, EC 2.5.1.75). Catalysed by tRNA dimethylallyltransferase: miaA (B595_0975).
  Dimethylallyl diphosphate <=> 1-Hydroxy-2-methyl-2-butenyl 4-diphosphate. Dimethylallyl diphosphate + 2 Oxidized ferredoxin + H2O <=> 1-Hydroxy-2-methyl-2-butenyl 4-diphosphate + 2 Reduced ferredoxin + 2 H+ (R08210, EC 1.17.7.4). Catalysed by 4-hydroxy-3-methylbut-2-en-1-yl diphosphate reductase: ispH.
  3-[(1-Carboxyvinyl)oxy]benzoate <=> 6-Amino-6-deoxyfutalosine. S-Adenosyl-L-methionine + 3-[(1-Carboxyvinyl)oxy]benzoate + H2O <=> 6-Amino-6-deoxyfutalosine + L-Methionine + HCO3- (R10667, EC 2.5.1.120). Catalysed by aminodeoxyfutalosine synthase: B595_0265.
  Dehypoxanthine futalosine <=> Cyclic dehypoxanthine futalosine. Dehypoxanthine futalosine + S-Adenosyl-L-methionine <=> Cyclic dehypoxanthine futalosine + 5'-Deoxyadenosine + L-Methionine (R08588, EC 1.21.98.1). Catalysed by cyclic dehypoxanthinyl futalosine synthase: B595_0974.
  L-Valine <=> 3-Methyl-2-oxobutanoic acid. L-Valine + H2O + NAD+ <=> 3-Methyl-2-oxobutanoic acid + Ammonia + NADH + H+ (R01434, EC 1.4.1.9). Catalysed by leucine dehydrogenase: B595_0966.
  L-Isoleucine <=> (S)-3-Methyl-2-oxopentanoic acid. L-Isoleucine + NAD+ + H2O <=> (S)-3-Methyl-2-oxopentanoic acid + Ammonia + NADH + H+ (R02196, EC 1.4.1.9). Catalysed by leucine dehydrogenase: B595_0966.
  2-Oxoglutarate <=> Succinyl-CoA. 2-Oxoglutarate + CoA + NAD+ <=> Succinyl-CoA + CO2 + NADH + H+ (R08549, EC 1.2.1.105). Catalysed by 2-oxoglutarate dehydrogenase E1 component: sucA (B595_0488); dihydrolipoyl dehydrogenase: lpdA; 2-oxoglutarate dehydrogenase E2 component (dihydrolipoamide succinyltransferase): B595_0252, sucB (B595_0489).
  Uroporphyrinogen I <=> Coproporphyrinogen I. Uroporphyrinogen I <=> Coproporphyrinogen I + 4 CO2 (R04972, EC 4.1.1.37). Catalysed by uroporphyrinogen decarboxylase: B595_1002.
  Coproporphyrinogen III <=> Coproporphyrin III. Coproporphyrinogen III + 3 Oxygen <=> Coproporphyrin III + 3 Hydrogen peroxide (R04178, EC 1.3.3.15). Catalysed by protoporphyrinogen/coproporphyrinogen III oxidase: hemG.
  3-Phospho-D-glycerate <=> 3-Phospho-D-glyceroyl phosphate. ATP + 3-Phospho-D-glycerate <=> ADP + 3-Phospho-D-glyceroyl phosphate (R01512, EC 2.7.2.3). Catalysed by phosphoglycerate kinase: pgk (B595_0078).
  2-Phospho-D-glycerate <=> Phosphoenolpyruvate. 2-Phospho-D-glycerate <=> Phosphoenolpyruvate + H2O (R00658, EC 4.2.1.11). Catalysed by enolase 1/2/3: eno (B595_1104).
  2-Phospho-D-glycerate <=> 3-Phospho-D-glycerate (R01518, EC 5.4.2.11). Catalysed by 2,3-bisphosphoglycerate-dependent phosphoglycerate mutase: gpm1 (B595_1035).
  CDP-diacylglycerol <=> Phosphatidylserine. CDP-diacylglycerol + L-Serine <=> CMP + Phosphatidylserine (R01800, EC 2.7.8.8). Catalysed by CDP-diacylglycerol---serine O-phosphatidyltransferase: B595_0892.
  Phosphatidylserine <=> Phosphatidylethanolamine. Phosphatidylserine <=> Phosphatidylethanolamine + CO2 (R02055, EC 4.1.1.65). Catalysed by phosphatidylserine decarboxylase: psd (B595_1062).
  Phosphatidate <=> CDP-diacylglycerol. CTP + Phosphatidate <=> Diphosphate + CDP-diacylglycerol (R01799, EC 2.7.7.41). Catalysed by phosphatidate cytidylyltransferase: B595_0202.
  Phosphatidate <=> 1-Acyl-sn-glycerol 3-phosphate. Phosphatidate + CoA <=> 1-Acyl-sn-glycerol 3-phosphate + Acyl-CoA (R02241, EC 2.3.1.51). Catalysed by 1-acyl-sn-glycerol-3-phosphate acyltransferase: B595_0200, B595_0963.
  ADP <=> ATP. ATP + NDP <=> ADP + Nucleoside triphosphate (R00331, EC 2.7.4.6). Catalysed by nucleoside-diphosphate kinase: ndk (B595_0140).
  sn-Glycerol 3-phosphate <=> Glycerone phosphate. sn-Glycerol 3-phosphate + NAD+ <=> Glycerone phosphate + NADH + H+ (R00842, EC 1.1.1.94). Catalysed by glycerol-3-phosphate dehydrogenase (NAD(P)+): B595_1045.
  sn-Glycerol 3-phosphate <=> Glycerone phosphate. sn-Glycerol 3-phosphate + NADP+ <=> Glycerone phosphate + NADPH + H+ (R00844, EC 1.1.1.94). Catalysed by glycerol-3-phosphate dehydrogenase (NAD(P)+): B595_1045.
  D-Ribulose 5-phosphate <=> D-Xylulose 5-phosphate (R01529, EC 5.1.3.1). Catalysed by ribulose-phosphate 3-epimerase: rpe (B595_0639).
  2-Polyprenyl-6-methoxy-1,4-benzoquinone <=> 2-Polyprenyl-3-methyl-6-methoxy-1,4-benzoquinone. 2-Polyprenyl-6-methoxy-1,4-benzoquinone + S-Adenosyl-L-methionine <=> 2-Polyprenyl-3-methyl-6-methoxy-1,4-benzoquinone + S-Adenosyl-L-homocysteine (R08774). Catalysed by demethylmenaquinone methyltransferase / 2-methoxy-6-polyprenyl-1,4-benzoquinol methylase: B595_0263.
  D-Fructose 6-phosphate <=> D-Fructose 1,6-bisphosphate. ATP + D-Fructose 6-phosphate <=> ADP + D-Fructose 1,6-bisphosphate (R00756, EC 2.7.1.11). Catalysed by 6-phosphofructokinase 1: B595_0701.
  D-Fructose 1,6-bisphosphate <=> Glycerone phosphate + D-Glyceraldehyde 3-phosphate (R01068, EC 4.1.2.13). Catalysed by fructose-bisphosphate aldolase, class I: B595_0579.
  D-Glyceraldehyde 3-phosphate <=> Glycerone phosphate (R01015, EC 5.3.1.1). Catalysed by triosephosphate isomerase (TIM): tpiA (B595_0360).
  D-Glyceraldehyde 3-phosphate <=> 3-Phospho-D-glyceroyl phosphate. D-Glyceraldehyde 3-phosphate + Orthophosphate + NAD+ <=> 3-Phospho-D-glyceroyl phosphate + NADH + H+ (R01061, EC 1.2.1.12). Catalysed by glyceraldehyde 3-phosphate dehydrogenase (phosphorylating): gap (B595_0134).
  D-Glyceraldehyde 3-phosphate + D-Fructose 6-phosphate <=> D-Erythrose 4-phosphate + D-Xylulose 5-phosphate. D-Fructose 6-phosphate + D-Glyceraldehyde 3-phosphate <=> D-Erythrose 4-phosphate + D-Xylulose 5-phosphate (R01067, EC 2.2.1.1). Catalysed by transketolase: B595_0996, B595_0998.
  D-Glyceraldehyde 3-phosphate + Sedoheptulose 7-phosphate <=> D-Xylulose 5-phosphate + D-Ribose 5-phosphate. Sedoheptulose 7-phosphate + D-Glyceraldehyde 3-phosphate <=> D-Ribose 5-phosphate + D-Xylulose 5-phosphate (R01641, EC 2.2.1.1). Catalysed by transketolase: B595_0996, B595_0998.
  D-Ribose 5-phosphate <=> D-Ribulose 5-phosphate (R01056, EC 5.3.1.6). Catalysed by ribose 5-phosphate isomerase A: rpiA (B595_0735).
  D-Glyceraldehyde 3-phosphate + Sedoheptulose 7-phosphate <=> D-Erythrose 4-phosphate + D-Fructose 6-phosphate. Sedoheptulose 7-phosphate + D-Glyceraldehyde 3-phosphate <=> D-Erythrose 4-phosphate + D-Fructose 6-phosphate (R08575, EC 2.2.1.2). Catalysed by transaldolase: tal (B595_0794).
  D-Fructose 6-phosphate <=> D-Fructose 1,6-bisphosphate. Diphosphate + D-Fructose 6-phosphate <=> Orthophosphate + D-Fructose 1,6-bisphosphate (R00764, EC 2.7.1.90). Catalysed by diphosphate-dependent phosphofructokinase: B595_0704.
  2-Oxoadipate <=> Glutaryl-CoA. 2-Oxoadipate + CoA + NAD+ <=> Glutaryl-CoA + CO2 + NADH + H+ (R01933, EC 1.2.1.-). Catalysed by dihydrolipoyl dehydrogenase: lpdA; 2-oxoglutarate dehydrogenase E2 component (dihydrolipoamide succinyltransferase): B595_0252, sucB.
  L-Arginine <=> Agmatine. L-Arginine <=> Agmatine + CO2 (R00566, EC 4.1.1.19). Catalysed by arginine decarboxylase: aaxB (B595_0837).
  (S)-Malate <=> Fumarate. (S)-Malate <=> Fumarate + H2O (R01082, EC 4.2.1.2). Catalysed by fumarate hydratase, class II: fumC (B595_0858).
  alpha-D-Glucose 6-phosphate <=> beta-D-Glucose 6-phosphate (R02739, EC 5.3.1.9). Catalysed by glucose-6-phosphate isomerase: B595_0843.
  beta-D-Glucose 6-phosphate <=> D-Glucono-1,5-lactone 6-phosphate. beta-D-Glucose 6-phosphate + NADP+ <=> D-Glucono-1,5-lactone 6-phosphate + NADPH + H+ (R02736, EC 1.1.1.363, 1.1.1.49). Catalysed by glucose-6-phosphate 1-dehydrogenase: zwf (B595_0627).
  D-Glucono-1,5-lactone 6-phosphate <=> 6-Phospho-D-gluconate. D-Glucono-1,5-lactone 6-phosphate + H2O <=> 6-Phospho-D-gluconate (R02035, EC 3.1.1.31). Catalysed by 6-phosphogluconolactonase: pgl (B595_0626).
  6-Phospho-D-gluconate <=> D-Ribulose 5-phosphate. 6-Phospho-D-gluconate + NADP+ <=> D-Ribulose 5-phosphate + CO2 + NADPH + H+ (R01528, EC 1.1.1.44). Catalysed by 6-phosphogluconate dehydrogenase: gnd (B595_0505).
  6-Phospho-D-gluconate <=> D-Ribulose 5-phosphate. 6-Phospho-D-gluconate + NAD+ <=> D-Ribulose 5-phosphate + CO2 + NADH + H+ (R10221, EC 1.1.1.343). Catalysed by 6-phosphogluconate dehydrogenase: gnd.
  beta-D-Glucose 6-phosphate <=> D-Glucono-1,5-lactone 6-phosphate. beta-D-Glucose 6-phosphate + NAD+ <=> D-Glucono-1,5-lactone 6-phosphate + NADH + H+ (R10907, EC 1.1.1.363). Catalysed by glucose-6-phosphate 1-dehydrogenase: zwf.
  alpha-D-Glucose 6-phosphate <=> beta-D-Fructose 6-phosphate (R02740, EC 5.3.1.9). Catalysed by glucose-6-phosphate isomerase: B595_0843.
  alpha-D-Glucose 6-phosphate <=> D-Fructose 6-phosphate (R13199, EC 5.3.1.9). Catalysed by glucose-6-phosphate isomerase: B595_0843.
  D-Glucose 6-phosphate <=> D-Fructose 6-phosphate (R00771, EC 5.3.1.9). Catalysed by glucose-6-phosphate isomerase: B595_0843.
  Starch <=> D-Glucose 1-phosphate. Starch + Orthophosphate <=> Amylose + D-Glucose 1-phosphate (R02111, EC 2.4.1.1). Catalysed by glycogen phosphorylase: glgP (B595_0552); 4-alpha-glucanotransferase: malQ (B595_0530).
  Succinate <=> Succinyl-CoA. ATP + Succinate + CoA <=> ADP + Orthophosphate + Succinyl-CoA (R00405, EC 6.2.1.5). Catalysed by succinyl-CoA synthetase alpha subunit: sucD (B595_0897); succinyl-CoA synthetase beta subunit: sucC (B595_0898).
  Succinate <=> Fumarate. Quinone + Succinate <=> Hydroquinone + Fumarate (R02164, EC 1.3.5.1). Catalysed by succinate dehydrogenase flavoprotein subunit: sdhA (B595_1111); succinate dehydrogenase iron-sulfur subunit: B595_1110; succinate dehydrogenase cytochrome b subunit: B595_1112.
  Fe-coproporphyrin III <=> Coproporphyrin III. Fe-coproporphyrin III + 2 H+ <=> Coproporphyrin III + Fe2+ (R11329, EC 4.99.1.9). Catalysed by protoporphyrin/coproporphyrin ferrochelatase: B595_0157.
  Aminofructose 6-phosphate <=> Iminoerythrose 4-phosphate. Aminofructose 6-phosphate + D-Ribose 5-phosphate <=> Iminoerythrose 4-phosphate + Sedoheptulose 7-phosphate (R06590, EC 2.2.1.1). Catalysed by transketolase: B595_0996, B595_0998.
  AMP <=> ADP. ATP + AMP <=> 2 ADP (R00127, EC 2.7.4.3). Catalysed by adenylate kinase: B595_0620.
  IMP <=> Xanthosine 5'-phosphate. IMP + NAD+ + H2O <=> Xanthosine 5'-phosphate + NADH + H+ (R01130, EC 1.1.1.205). Catalysed by IMP dehydrogenase: B595_0661.
  Xanthosine 5'-phosphate <=> Xanthosine. Xanthosine 5'-phosphate + H2O <=> Xanthosine + Orthophosphate (R02719, EC 3.1.3.5). Catalysed by 5'/3'-nucleotidase: surE (B595_0604).
  L-Leucine <=> 4-Methyl-2-oxopentanoate. L-Leucine + H2O + NAD+ <=> 4-Methyl-2-oxopentanoate + Ammonia + NADH + H+ (R01088, EC 1.4.1.9). Catalysed by leucine dehydrogenase: B595_0966.
  Apo-[acyl-carrier protein] <=> Acyl-carrier protein. CoA + Apo-[acyl-carrier protein] <=> Adenosine 3',5'-bisphosphate + Acyl-carrier protein (R01625, EC 2.7.8.7). Catalysed by holo-[acyl-carrier protein] synthase: acpS (B595_0545).
  2-Octaprenyl-6-methoxy-1,4-benzoquinone <=> 2-Octaprenyl-3-methyl-6-methoxy-1,4-benzoquinone. 2-Octaprenyl-6-methoxy-1,4-benzoquinone + S-Adenosyl-L-methionine <=> 2-Octaprenyl-3-methyl-6-methoxy-1,4-benzoquinone + S-Adenosyl-L-homocysteine (R04990). Catalysed by demethylmenaquinone methyltransferase / 2-methoxy-6-polyprenyl-1,4-benzoquinol methylase: B595_0263.
  (S)-3-Methyl-2-oxopentanoic acid + Enzyme N6-(lipoyl)lysine <=> [Dihydrolipoyllysine-residue (2-methylpropanoyl)transferase] S-(2-methylbutanoyl)dihydrolipoyllysine + CO2 (R04225, EC 1.2.4.4). Catalysed by 2-oxoisovalerate dehydrogenase E1 component: B595_0380.
  Enzyme N6-(dihydrolipoyl)lysine + NAD+ <=> Enzyme N6-(lipoyl)lysine + NADH + H+ (R07618, EC 1.8.1.4). Catalysed by dihydrolipoyl dehydrogenase: lpdA.

[Other genes on the map]
  B595_0923: fatty acid synthesis family protein [K03621; EC 2.3.1.274]

Name of this pathway: Biosynthesis of secondary metabolites - Chlamydia psittaci 84/55
KEGG pathway cpsb01110
Class: Pathway map

[Modules complete in this genome]
  Shikimate pathway, phosphoenolpyruvate + erythrose-4P => chorismate (M00022)
  Heme biosynthesis, plants and bacteria, glutamate => heme (M00121)

[Related pathways]
  Glycolysis / Gluconeogenesis; Citrate cycle (TCA cycle); Pentose phosphate pathway; Ubiquinone and other terpenoid-quinone biosynthesis; Purine metabolism; Alanine, aspartate and glutamate metabolism; Glycine, serine and threonine metabolism; Monobactam biosynthesis; Cysteine and methionine metabolism; Valine, leucine and isoleucine degradation; Valine, leucine and isoleucine biosynthesis; Lysine biosynthesis; Phenylalanine, tyrosine and tryptophan biosynthesis; Starch and sucrose metabolism; Glycerophospholipid metabolism; Glyoxylate and dicarboxylate metabolism; Riboflavin metabolism; Pantothenate and CoA biosynthesis; Porphyrin metabolism; Terpenoid backbone biosynthesis
